Path2Models BMID000000140251: Glycine, serine and threonine metabolism
Organism: Desulfovibrio vulgaris subsp. vulgaris (strain DP4)
31 reactions and 45 genes.
The model assigns no subsystems; reactions are grouped by the KEGG pathway of their KEGG reaction, so a group may be only a fragment of its pathway. Arrows are two-way because the pipeline did not curate directions.

- H(+) + NADH(2-) + 3-phospho-hydroxypyruvate ⇌ 3-phospho-D-glycerate + NAD(+) in the intracellular. 3-Phospho-D-glycerate:NAD+ 2-oxidoreductase (EC 1.1.1.95), encoded by Dvul_2644. KEGG R01513.
- 3-phospho-D-glycerate ⇌ 2-phospho-D-glycerate in the intracellular. 2-Phospho-D-glycerate 2,3-phosphomutase (EC 5.4.2.1, 5.4.2.4), encoded by Dvul_0432 or Dvul_1516 or Dvul_1583 or Dvul_2095 or MetaCyc_GHS0_241_MONOMER or MetaCyc_GHS0_1635_MONOMER or MetaCyc_GHS0_444_MONOMER or MetaCyc_GHS0_1564_MONOMER or MetaCyc_GHS0_2155_MONOMER. KEGG R01518.
- H(+) + 2-phospho-D-glycerate + ADP ⇌ D-glycerate + ATP in the intracellular. ATP:(R)-glycerate 2-phosphotransferase (EC 2.7.1.165, 2.7.1.31), encoded by MetaCyc_GHS0_2268_MONOMER. KEGG R08572.
- H(+) + NADH(2-) + 3-hydroxypyruvate ⇌ D-glycerate + NAD(+) in the intracellular. D-Glycerate:NAD+ 2-oxidoreductase (EC 1.1.1.26, 1.1.1.29, 1.1.1.79, 1.1.1.81), encoded by Dvul_1662 or Dvul_2205. KEGG R01388.
- H(+) + 3-hydroxypyruvate + NADPH ⇌ D-glycerate + NADP(+) in the intracellular. D-Glycerate:NADP+ 2-oxidoreductase (EC 1.1.1.79, 1.1.1.81, 1.1.1.92), encoded by Dvul_2205 or Dvul_1662 or MetaCyc_GHS0_2268_MONOMER. KEGG R01392.
- H(+) + 4-phosphonato-L-aspartic acid(2-) + NADPH ⇌ L-aspartate 4-semialdehyde + NADP(+) + phosphate in the intracellular. L-Aspartate-4-semialdehyde:NADP+ oxidoreductase (phosphorylating) (EC 1.2.1.11), encoded by Dvul_0328 or MetaCyc_GHS0_337_MONOMER. KEGG R02291.
- H(+) + NADH(2-) + L-aspartate 4-semialdehyde ⇌ L-homoserine zwitterion + NAD(+) in the intracellular. L-Homoserine:NAD+ oxidoreductase (EC 1.1.1.3), encoded by Dvul_2094. KEGG R01773.
- H(+) + L-aspartate 4-semialdehyde + NADPH ⇌ L-homoserine zwitterion + NADP(+) in the intracellular. L-homoserine:NADP+ oxidoreductase (EC 1.1.1.3), encoded by Dvul_2094 or MetaCyc_GHS0_2154_MONOMER. KEGG R01775.
- H(+) + O-phosphonato-L-homoserine(2-) + ADP ⇌ ATP + L-homoserine zwitterion in the intracellular. ATP:L-homoserine O-phosphotransferase (EC 2.7.1.39), no gene assigned. KEGG R01771.
- H(+) + NADH(2-) + lipoylprotein ⇌ dihydrolipoylprotein + NAD(+) in the intracellular. dihydrolipoylprotein:NAD+ oxidoreductase (EC 1.8.1.4), encoded by Dvul_1653. KEGG R03815.
- NH4(+) + dihydrolipoylprotein + (6R)-5,10-methylenetetrahydrofolate ⇌ (6S)-5,6,7,8-tetrahydrofolate + S(8)-aminomethyldihydrolipoylprotein in the intracellular. S-aminomethyldihydrolipoylprotein:(6S)-tetrahydrofolate aminomethyltransferase (ammonia-forming) (EC 2.1.2.10), encoded by Dvul_1403 or Dvul_1854. KEGG R04125.
- CO(2) + S(8)-aminomethyldihydrolipoylprotein ⇌ glycine + lipoylprotein in the intracellular. glycine:lipoylprotein oxidoreductase (decarboxylating and acceptor-aminomethylating) (EC 1.4.4.2), encoded by Dvul_1651 or Dvul_1652. KEGG R03425.
- L-serine + glyoxylate ⇌ glycine + 3-hydroxypyruvate in the intracellular. L-Serine:glyoxylate aminotransferase (EC 2.6.1.45), encoded by Dvul_0262 or Dvul_1854 or MetaCyc_GHS0_2513_MONOMER. KEGG R00588.
- glycine + acetaldehyde ⇌ L-allothreonine zwitterion in the intracellular. L-Allothreonine acetaldehyde-lyase (EC 4.1.2.48, 4.1.2.49, 4.1.2.5), encoded by Dvul_1286. KEGG R06171.
- (6R)-5,10-methylenetetrahydrofolate + H2O + glycine ⇌ L-serine + (6S)-5,6,7,8-tetrahydrofolate in the intracellular. 5,10-Methylenetetrahydrofolate:glycine hydroxymethyltransferase (EC 2.1.2.1), encoded by Dvul_1854 or Dvul_1403 or MetaCyc_GHS0_1911_MONOMER. KEGG R00945.
- pyruvate + L-serine ⇌ L-alanine zwitterion + 3-hydroxypyruvate in the intracellular. L-Serine:pyruvate aminotransferase (EC 2.6.1.51), encoded by Dvul_0262 or MetaCyc_GHS0_266_MONOMER or MetaCyc_GHS0_2266_MONOMER. KEGG R00585.
- NH4(+) + pyruvate ⇌ L-serine in the intracellular. L-serine ammonia-lyase (EC 4.2.1.13, 4.3.1.15, 4.3.1.17, 4.3.1.19), encoded by Dvul_1086. KEGG R00220.
- H(+) + CMP + 3-sn-phosphatidyl-L-serine ⇌ a CDP-diacylglycerol + L-serine in the intracellular. CDP-diacylglycerol:L-serine 3-phosphatidyltransferase (EC 2.7.8.8), encoded by Dvul_0392 or MetaCyc_GHS0_402_MONOMER. KEGG R01800.
- H2O + D-glyceraldehyde 3-phosphate + L-tryptophan zwitterion ⇌ L-serine + (1S,2R)-1-C-(indol-3-yl)glycerol 3-phosphate(2-) in the intracellular. L-serine hydro-lyase [adding 1-C-(indol-3-yl)glycerol 3-phosphate; L-tryptophan and glyceraldehyde-3-phosphate-forming] (EC 4.2.1.20), encoded by Dvul_2466 or Dvul_2467 or Dvul_2876 or MetaCyc_GHS0_2532_MONOMER or MetaCyc_GHS0_2533_MONOMER or MetaCyc_GHS0_2960_MONOMER. KEGG R02722.
- H2O + L-cystathionine dizwitterion ⇌ homocysteine zwitterion + L-serine in the intracellular. L-serine hydro-lyase (adding homocysteine; L-cystathionine-forming) (EC 4.2.1.22), encoded by MetaCyc_GHS0_2361_MONOMER. KEGG R01290.
- homocysteine zwitterion + betaine ⇌ N,N-dimethylglycine zwitterion + L-methionine zwitterion in the intracellular. Trimethylaminoacetate:L-homosysteine S-methyltransferase (EC 2.1.1.5), encoded by Dvul_0025 or Dvul_1548. KEGG R02821.
- glycine + acetaldehyde ⇌ L-threonine zwitterion in the intracellular. L-threonine acetaldehyde-lyase (glycine-forming) (EC 4.1.2.48, 4.1.2.5), encoded by Dvul_1286 or MetaCyc_GHS0_1329_MONOMER. KEGG R00751.
- O-phosphonato-L-homoserine(2-) + H2O ⇌ L-threonine zwitterion + phosphate in the intracellular. O-phospho-L-homoserine phosphate-lyase (adding water;L-threonine-forming) (EC 4.2.3.1, 4.2.99.2), encoded by Dvul_0177 or MetaCyc_GHS0_180_MONOMER. KEGG R01466.
- NH4(+) + 2-oxobutanoate ⇌ L-threonine zwitterion in the intracellular. L-threonine ammonia-lyase (2-oxobutanoate-forming) (EC 4.3.1.19), no gene assigned. KEGG R00996.
- 2 H(+) + NADH(2-) + L-2-amino-3-oxobutanoate ⇌ L-threonine zwitterion + NAD(+) in the intracellular. L-threonine:NAD+ oxidoreductase (EC 1.1.1.103), no gene assigned. KEGG R01465.
- 2-oxoglutarate + glycine ⇌ glyoxylate + L-glutamate in the intracellular. Glycine:2-oxoglutarate aminotransferase (EC 2.6.1.4, 2.6.1.44), encoded by Dvul_0262. KEGG R00372.
- H2O + 2 ferricytochrome c + glycine ⇌ 2 H(+) + NH4(+) + 2 ferrocytochrome c + glyoxylate in the intracellular. Glycine:ferricytochrome-c oxidoreductase (deaminating) (EC 1.4.2.1), encoded by Dvul_0262. KEGG R00364.
- H2O + glycine + dioxygen ⇌ NH4(+) + hydrogen peroxide + glyoxylate in the intracellular. glycine:oxygen oxidoreductase (deaminating) (EC 1.4.3.19, 1.4.3.3), encoded by Dvul_0262. KEGG R00366.
- NH4(+) + hydrogen peroxide + methylglyoxal ⇌ ammonioacetone + H2O + dioxygen in the intracellular. aminoacetone:oxygen oxidoreductase(deaminating) (EC 1.4.3.21, 1.4.3.4), no gene assigned. KEGG R02529.
- H2O + L-cystathionine dizwitterion ⇌ NH4(+) + 2-oxobutanoate + L-cysteine zwitterion in the intracellular. L-cystathionine cysteine-lyase (deaminating; 2-oxobutanoate-forming) (EC 4.4.1.1), encoded by MetaCyc_GHS0_2361_MONOMER. KEGG R01001.
- ATP + L-aspartate(1-) ⇌ 4-phosphonato-L-aspartic acid(2-) + ADP in the intracellular. ATP:L-aspartate 4-phosphotransferase (EC 2.7.2.4), encoded by Dvul_1251 or MetaCyc_GHS0_1294_MONOMER. KEGG R00480.

Genes: Dvul_0432, Dvul_1516, Dvul_1583, Dvul_2095, MetaCyc_GHS0_241_MONOMER, MetaCyc_GHS0_1635_MONOMER, MetaCyc_GHS0_444_MONOMER, MetaCyc_GHS0_1564_MONOMER, MetaCyc_GHS0_2155_MONOMER, Dvul_0262, Dvul_1854, MetaCyc_GHS0_2513_MONOMER, MetaCyc_GHS0_266_MONOMER, MetaCyc_GHS0_2266_MONOMER, Dvul_2644, Dvul_1662, Dvul_2205, Dvul_1286, Dvul_1251, MetaCyc_GHS0_1294_MONOMER, Dvul_1403, MetaCyc_GHS0_1911_MONOMER, MetaCyc_GHS0_1329_MONOMER, Dvul_0177, MetaCyc_GHS0_180_MONOMER, Dvul_0328, MetaCyc_GHS0_337_MONOMER, Dvul_1086, Dvul_1651, Dvul_1652, Dvul_2094, MetaCyc_GHS0_2154_MONOMER, MetaCyc_GHS0_2268_MONOMER, Dvul_1653, Dvul_0392, MetaCyc_GHS0_402_MONOMER, Dvul_2466, Dvul_2467, Dvul_2876, MetaCyc_GHS0_2532_MONOMER, MetaCyc_GHS0_2533_MONOMER, MetaCyc_GHS0_2960_MONOMER, Dvul_0025, Dvul_1548, MetaCyc_GHS0_2361_MONOMER